One subsystem of AGORA2 Gracilibacter sp BRH c7a, a genome-scale metabolic model of Gracilibacter sp BRH c7a, version 2.01: 12 reactions and 16 genes.
Reactions are grouped by the subsystem they have in other AGORA2 strains.

- Isocitrate + Nicotinamide adenine dinucleotide <=> 2-Oxoglutarate + Carbon dioxide + Nicotinamide adenine dinucleotide - reduced in the cytoplasm. isocitrate dehydrogenase NAD (EC 1.1.1.41), encoded by Gracilibacter_sp_BRH_c7a.RAST.CDS.3803 or Gracilibacter_sp_BRH_c7a.RAST.CDS.1212 or Gracilibacter_sp_BRH_c7a.RAST.CDS.2826.
- Carbon dioxide + Reduced ferredoxin + Succinyl-CoA <=> 2-Oxoglutarate + Coenzyme A + Oxidized ferredoxin + proton in the cytoplasm. 2-oxoglutarate synthase (rev) (EC 1.2.7.3), encoded by Gracilibacter_sp_BRH_c7a.RAST.CDS.1903 or Gracilibacter_sp_BRH_c7a.RAST.CDS.1902.
- Citrate + Coenzyme A + proton <=> Acetyl-CoA + Water + Oxaloacetate in the cytoplasm. Oxaloacetate synthase, reversible (EC 2.3.3.1, 2.3.3.3, 4.1.3.7), encoded by Gracilibacter_sp_BRH_c7a.RAST.CDS.2014.
- Flavin adenine dinucleotide oxidized + L-malate <=> Flavin adenine dinucleotide reduced + Oxaloacetate in the cytoplasm. (S)-Malate:FAD oxidoreductase (EC 1.1.5.4), no gene assigned.
- Flavin adenine dinucleotide reduced + Ubiquinone-8 <=> Flavin adenine dinucleotide oxidized + Ubiquinol-8 in the cytoplasm. succinate dehyrdogenase (EC 1.3.99.1), encoded by unknown gene and Gracilibacter_sp_BRH_c7a.RAST.CDS.2005.
- Fumarate + Menaquinol 8 => Menaquinone 8 + Succinate in the cytoplasm. fumarate reductase (EC 1.3.99.1), encoded by Gracilibacter_sp_BRH_c7a.RAST.CDS.2005 or unknown genes and (Gracilibacter_sp_BRH_c7a.RAST.CDS.2204 or Gracilibacter_sp_BRH_c7a.RAST.CDS.2194)) or (unknown gene and Gracilibacter_sp_BRH_c7a.RAST.CDS.2005).
- Flavin adenine dinucleotide oxidized + Succinate <=> Flavin adenine dinucleotide reduced + Fumarate in the cytoplasm. succinate dehydrogenase (EC 1.3.5.2), encoded by (Gracilibacter_sp_BRH_c7a.RAST.CDS.2005 and unknown genes or Gracilibacter_sp_BRH_c7a.RAST.CDS.2194 or Gracilibacter_sp_BRH_c7a.RAST.CDS.2204.
- 2-Demethylmenaquinol 8 + Fumarate => 2-Demethylmenaquinone 8 + Succinate in the cytoplasm. fumarate reductase (EC 1.3.99.1), encoded by Gracilibacter_sp_BRH_c7a.RAST.CDS.2005 or ((Gracilibacter_sp_BRH_c7a.RAST.CDS.2194 or Gracilibacter_sp_BRH_c7a.RAST.CDS.2204) and unknown genes and Gracilibacter_sp_BRH_c7a.RAST.CDS.2005).
- Ubiquinone-8 + Succinate => Fumarate + Ubiquinol-8 in the cytoplasm. succinate dehydrogenase (irreversible) (EC 1.3.5.2), encoded by Gracilibacter_sp_BRH_c7a.RAST.CDS.2005 or ((Gracilibacter_sp_BRH_c7a.RAST.CDS.2204 or Gracilibacter_sp_BRH_c7a.RAST.CDS.2194) and unknown genes or (Gracilibacter_sp_BRH_c7a.RAST.CDS.2005 and unknown gene).
- Fumarate + Ubiquinol-8 => Ubiquinone-8 + Succinate in the cytoplasm. fumarate reductase (EC 1.3.99.1), no gene assigned.
- ATP + Coenzyme A + Succinate <=> ADP + hydrogenphosphate + Succinyl-CoA in the cytoplasm. succinyl-CoA synthetase (ADP-forming) (EC 6.2.1.5), encoded by (Gracilibacter_sp_BRH_c7a.RAST.CDS.1205 or Gracilibacter_sp_BRH_c7a.RAST.CDS.1951 or Gracilibacter_sp_BRH_c7a.RAST.CDS.168) and (Gracilibacter_sp_BRH_c7a.RAST.CDS.1950 or Gracilibacter_sp_BRH_c7a.RAST.CDS.1207).
- Fumarate + Water <=> L-malate in the cytoplasm. Fumarase (EC 4.2.1.2), encoded by Gracilibacter_sp_BRH_c7a.RAST.CDS.1759 or Gracilibacter_sp_BRH_c7a.RAST.CDS.1760.

Subsystem: Citric acid cycle